One subsystem of iCN718 strain model 405416.6, a genome-scale metabolic model of Acinetobacter baumannii strain 405416.6: 12 reactions and 10 genes.

- L Cystine C6H12N2O4S2 + H2O → Ammonium + Pyruvate + Thiocysteine in the cytosol. L-Cystine Lysteine-lyase (deaminating) (EC 4.4.1.1, 4.4.1.8, 4.4.1.), encoded by ABAYE0405.
- D-Cysteine + H2O ⇌ Hydrogen sulfide + Ammonium + Pyruvate in the cytosol. D-cysteine desulfhydrase (EC 4.4.1.15), encoded by ABAYE3037.
- O-Acetyl-L-serine + Hydrogen sulfide → Acetate + L-Cysteine + H+ in the cytosol. Cysteine synthase (EC 2.5.1.47, 2.5.1.65), encoded by ABAYE3184 or ABAYE3696.
- L-Cysteate + 2-Oxoglutarate ⇌ Acetate + L-Glutamate in the cytosol. ASPA1, encoded by ABAYE0951.
- L-Glutamate + Mercaptopyruvate → 2-Oxoglutarate + L-Cysteine in the cytosol. Cysteine transaminase (EC 2.6.1.1, 2.6.1.3), encoded by ABAYE0951.
- 3-Sulfino-L-alanine + 2-Oxoglutarate → 3-Sulfinopyruvate + L-Glutamate in the cytosol. ASPA2, encoded by ABAYE0951.
- L-Cysteine + H2O → Hydrogen sulfide + Ammonium + Pyruvate in the cytosol. Cysteine Desulfhydrase (EC 4.4.1.1, 4.4.1.28, 4.4.1.8), encoded by ABAYE0405.
- ATP C10H12N5O13P3 + L-Cysteine + TRNA(Cys) → AMP C10H12N5O7P + L-Cysteinyl-tRNA(Cys) + Diphosphate in the cytosol. Cysteinyl-tRNA synthetase (EC 6.1.1.15, 6.1.1.16), encoded by ABAYE2493.
- Acetyl-CoA + L-Serine ⇌ O-Acetyl-L-serine + Coenzyme A in the cytosol. Serine O-acetyltransferase (EC 2.3.1.30), encoded by ABAYE2191 or ABAYE2248.
- O-Acetyl-L-serine + Thiosulfate → Acetate + S-Sulfo-L-cysteine in the cytosol. O-acetyl-L-serine sulfhydrylase (EC 2.5.1.47), encoded by ABAYE3184 or ABAYE3696.
- O-Acetyl-L-serine + Reduced thioredoxin + Thiosulfate → Acetate + L-Cysteine + H+ + Sulfite + Oxidized thioredoxin in the cytosol. Cysteine synthase  Thiosulfate (EC 2.5.1.47, 2.5.1.49, 4.2.99.8), encoded by ABAYE3184 or ABAYE3696 or ABAYE0264.
- L-Serine → 2-Aminoacrylate + H2O in the cytosol. L-Serine hydro-lyase (EC 4.3.1.17), encoded by ABAYE2377.

Genes: ABAYE0405, ABAYE2191, ABAYE2248, ABAYE3184, ABAYE3696, ABAYE2377, ABAYE2493, ABAYE3037, ABAYE0264, ABAYE0951

Subsystem: Cysteine metabolism